Pathway: Phosphotransferase system (PTS) - Paenibacillus sp. FA6
KEGG pathway pafa02060
Organism: Paenibacillus sp. FA6 (Prokaryotes > Bacteria > Bacilli > Paenibacillus)
The steps and any description are KEGG's general ones. This genome's genes are matched to them by orthology.
Only part of this genome's gene assignments is listed here.
Class: Environmental Information Processing > Membrane transport

## Genes
ptsP (ACP8HI_19695): phosphoenolpyruvate-protein phosphotransferase (PTS system enzyme I) [K08483; EC 2.7.3.9]
